Cobalamin transport and metabolism - Acinetobacter baumannii AB0057
KEGG pathway abn04980
Organism: Acinetobacter baumannii AB0057 (Prokaryotes > Bacteria > other Gammaproteobacteria > Acinetobacter)
Genes are placed on KEGG's reference pathway by orthology. The organism may not use every step.
Class: Organismal Systems > Digestive system

## Interactions and regulation (reference wiring, genes placed by orthology)
  AB57_3382 [MMAB] activates Cob(II)alamin by binding.

## Genes
  AB57_3382: ATP:cob(I)alamin adenosyltransferase [K00798; EC 2.5.1.17]
  AB57_1048: methionine synthase [K00548; EC 2.1.1.13]
